EMBL GEMs bacterium SIT6: Lipids
Organism: bacterium SIT6
6 reactions and 6 genes.
The model file names no subsystems; reactions are grouped by the subsystem or pathway that their identifiers have in BiGG, VMH, KEGG or MetaCyc, so a group may be only a fragment of its pathway.

1. Acetyl CoA C acyltransferase  decanoyl CoA, EC 2.3.1.16
   Acetyl-CoA + Decanoyl CoA ⇌ 3-Oxododecanoyl-CoA + CoA  (cytosol)
   Genes: WP_062354487.1

2. Acetyl CoA C acyltransferase  dodecanoyl CoA
   Acetyl-CoA + Dodecanoyl CoA n C120CoA ⇌ 3-Oxotetradecanoyl-CoA + CoA  (cytosol)
   Genes: WP_062354487.1

3. Acyl CoA dehydrogenase  2 methylbutnoyl CoA, EC 1.3.99.2
   O2 + 2 2-Methylbutanoyl-CoA → 2 H2O + 2 Trans-2-Methylbut-2-enoyl-CoA  (cytosol)
   Genes: WP_062354490.1 or WP_062355785.1

4. Acyl CoA dehydrogenase  decanoyl CoA, EC 1.1.1, 1.3.99.3
   NAD+ + Decanoyl CoA ⇌ Trans-Dec-2-enoyl-CoA + H+ + NADH  (cytosol)
   Genes: WP_062351481.1 or WP_062351483.1

5. Acyl CoA dehydrogenase  dodecanoyl CoA
   NAD+ + Dodecanoyl CoA n C120CoA ⇌ H+ + NADH + Trans Dodec 2 enoyl CoA  (cytosol)
   Genes: WP_062351481.1 or WP_062351483.1

6. 3 hydroxyacyl CoA dehydrogenase
   NAD+ + 3-Hydroxy-2-methylpropanoate → H+ + NADH + S Methylmalonate semialdehyde  (cytosol)
   Genes: WP_062354484.1

Genes: WP_062354487.1, WP_062354490.1, WP_062355785.1, WP_062351481.1, WP_062351483.1, WP_062354484.1